Cardiolipin Biosynthesis CL(8:0/18:0/21:0/a-21:0) (SMP0239482)

Organism: Homo sapiens
Category: Metabolite Pathway / Metabolic

Reactions among these elements
1. Dihydroxyacetone phosphate + NADH => Glycerol 3-phosphate + NAD; enzyme: Glycerol-3-phosphate dehydrogenase [NAD(+)], cytoplasmic (GPD1)
2. Octanoyl-CoA + Glycerol 3-phosphate => Coenzyme A + LysoPA(8:0/0:0); enzyme: Glycerol-3-phosphate acyltransferase (GPAM)
3. LysoPA(8:0/0:0) + Stearoyl-CoA => Coenzyme A + PA(8:0/18:0); enzyme: 1-Acyl-sn-glycerol-3-phosphate acyltransferase epsilon

Proteins
Glycerol-3-phosphate dehydrogenase [NAD(+)], cytoplasmic (GPD1, P21695); 1-Acyl-sn-glycerol-3-phosphate acyltransferase epsilon (AGPAT5, Q9NUQ2); Phosphatidate cytidylyltransferase 2 (CDS2, O95674); CDP-diacylglycerol--glycerol-3-phosphate 3-phosphatidyltransferase, mitochondrial (PGS1, Q32NB8); Phosphatidylglycerophosphatase and protein-tyrosine phosphatase 1 (PTPMT1, Q8WUK0); Cardiolipin synthase (CRLS1, Q9UJA2); Glycerol-3-phosphate acyltransferase

Genes in the diagram
GPAM

Metabolites
Coenzyme A; Cytidine monophosphate; Cytidine triphosphate; Dihydroxyacetone phosphate; Glycerol 3-phosphate; Hydrogen Ion; LysoPA(8:0/0:0); NAD; NADH; Octanoyl-CoA; PA(8:0/18:0); PG(16:0/16:0); Phosphate; Pyrophosphate; Stearoyl-CoA; Water

Description
Cardiolipin (CL) is an important component of the inner mitochondrial membrane where it constitutes about 20% of the total lipid composition. It is essential for the optimal function of numerous enzymes that are involved in mitochondrial energy metabolism (Wikipedia). Cardiolipin biosynthesis occurs mainly in the mitochondria, but there also exists an alternative synthesis route for CDP-diacylglycerol that takes place in the endoplasmic reticulum. This second route may supplement this pathway. All membrane-localized enzymes are coloured dark green in the image. First, dihydroxyacetone phosphate (or glycerone phosphate) from glycolysis is used by the cytosolic enzyme glycerol-3-phosphate dehydrogenase [NAD(+)] to synthesize sn-glycerol 3-phosphate. Second, the mitochondrial outer membrane enzyme glycerol-3-phosphate acyltransferase esterifies an acyl-group to the sn-1 position of sn-glycerol 3-phosphate to form 1-acyl-sn-glycerol 3-phosphate (lysophosphatidic acid or LPA). Third, the enzyme 1-acyl-sn-glycerol-3-phosphate acyltransferase converts LPA into phosphatidic acid (PA or 1,2-diacyl-sn-glycerol 3-phosphate) by esterifying an acyl-group to the sn-2 position of the glycerol backbone. PA is then transferred to the inner mitochondrial membrane to continue cardiolipin synthesis. Fourth, magnesium-dependent phosphatidate cytidylyltransferase catalyzes the conversion of PA into CDP-diacylglycerol. Fifth, CDP-diacylglycerol--glycerol-3-phosphate 3-phosphatidyltransferase synthesizes phosphatidylglycerophosphate (PGP). Sixth, phosphatidylglycerophosphatase and protein-tyrosine phosphatase dephosphorylates PGP to form phosphatidylglycerol (PG). Last, cardiolipin synthase catalyzes the synthesis of cardiolipin by transferring a phosphatidyl group from a second CDP-diacylglycerol to PG. It requires a divalent metal cation cofactor.

References
PMID 16678169, PMID 21173190, PMID 22409430, PMID 18238778, PMID 16460752, PMID 24549054, PMID 7772607, PMID 14702039, PMID 17974005